One subsystem of Generated by homology with MetaCyc database (JunGeng/Microbiota-D3), a genome-scale metabolic model of Alistipes shahii WAL 8301: 3 reactions and 3 genes.

reaction | equation | compartment | EC | gene rule | PMID
L-aspartate oxidase | L-aspartate + oxygen => hydrogen peroxide + 2-iminosuccinate + H+ | system | 1.4.3.16 | nadB | -
quinolinate synthase | glycerone phosphate + 2-iminosuccinate => phosphate + quinolinate + 2 H2O | system | 2.5.1.72 | nadA | -
quinolinate phosphoribosyl transferase (decarboxylating);quinolinate phosphoribosyltransferase (decarboxylating);nicotinate-nucleotide pyrophosphorylase | 2 H+ + 5-phospho-alpha-D-ribose 1-diphosphate + quinolinate => CO2 + beta-nicotinate D-ribonucleotide + diphosphate | system | 2.4.2.19 | nadC | -

Subsystem: superpathway of nicotine biosynthesis